A KEGG organism pathway
Organism: Azospirillum sp. TSH58 (Prokaryotes > Bacteria > Alphaproteobacteria > Azospirillum)
Genes are placed on KEGG's reference pathway by orthology. The organism may not use every step.
Only part of this genome's gene assignments is listed here.

Reaction sequence 1
(1) Pyruvate => (S)-2-Acetolactate. (S)-2-Acetolactate + CO2 <=> 2 Pyruvate (R00226, EC 2.2.1.6). Catalysed by acetolactate synthase I/II/III large subunit: TSH58p_02735, TSH58p_06520, TSH58p_19845; acetolactate synthase I/III small subunit: TSH58p_06515.
(2) (S)-2-Acetolactate <=> 3-Hydroxy-3-methyl-2-oxobutanoic acid (R05071, EC 1.1.1.86). Catalysed by ketol-acid reductoisomerase: TSH58p_06510.
(3) 3-Hydroxy-3-methyl-2-oxobutanoic acid => (R)-2,3-Dihydroxy-3-methylbutanoate. (R)-2,3-Dihydroxy-3-methylbutanoate + NADP+ <=> 3-Hydroxy-3-methyl-2-oxobutanoic acid + NADPH + H+ (R04440, EC 1.1.1.86). Catalysed by ketol-acid reductoisomerase: TSH58p_06510.
* Alternative to steps 2-3: (S)-2-Acetolactate => (R)-2,3-Dihydroxy-3-methylbutanoate. (R)-2,3-Dihydroxy-3-methylbutanoate + NADP+ <=> (S)-2-Acetolactate + NADPH + H+ (R04439, EC 1.1.1.86). Catalysed by ketol-acid reductoisomerase: TSH58p_06510.
(4) (R)-2,3-Dihydroxy-3-methylbutanoate => 3-Methyl-2-oxobutanoic acid. (R)-2,3-Dihydroxy-3-methylbutanoate <=> 3-Methyl-2-oxobutanoic acid + H2O (R04441, EC 4.2.1.9). Catalysed by dihydroxy-acid dehydratase: TSH58p_22100.
(5) 3-Methyl-2-oxobutanoic acid <=> L-Valine. L-Valine + 2-Oxoglutarate <=> 3-Methyl-2-oxobutanoic acid + L-Glutamate (R01214, EC 2.6.1.42). Catalysed by branched-chain amino acid aminotransferase: TSH58p_02100, TSH58p_09310, TSH58p_28225.
(6) New starting compound: 2-Oxobutanoate => (S)-2-Aceto-2-hydroxybutanoate. Pyruvate + 2-Oxobutanoate <=> (S)-2-Aceto-2-hydroxybutanoate + CO2 (R08648, EC 2.2.1.6). Catalysed by acetolactate synthase I/II/III large subunit: TSH58p_02735, TSH58p_06520, TSH58p_19845; acetolactate synthase I/III small subunit: TSH58p_06515.
(7) (S)-2-Aceto-2-hydroxybutanoate <=> (R)-3-Hydroxy-3-methyl-2-oxopentanoate (R05069, EC 1.1.1.86). Catalysed by ketol-acid reductoisomerase: TSH58p_06510.
(8) (R)-3-Hydroxy-3-methyl-2-oxopentanoate => (R)-2,3-Dihydroxy-3-methylpentanoate. (R)-2,3-Dihydroxy-3-methylpentanoate + NADP+ <=> (R)-3-Hydroxy-3-methyl-2-oxopentanoate + NADPH + H+ (R05068, EC 1.1.1.86). Catalysed by ketol-acid reductoisomerase: TSH58p_06510.
(9) (R)-2,3-Dihydroxy-3-methylpentanoate => (S)-3-Methyl-2-oxopentanoic acid. (R)-2,3-Dihydroxy-3-methylpentanoate <=> (S)-3-Methyl-2-oxopentanoic acid + H2O (R05070, EC 4.2.1.9). Catalysed by dihydroxy-acid dehydratase: TSH58p_22100.
(10) (S)-3-Methyl-2-oxopentanoic acid <=> L-Isoleucine. L-Isoleucine + 2-Oxoglutarate <=> (S)-3-Methyl-2-oxopentanoic acid + L-Glutamate (R02199, EC 2.6.1.42). Catalysed by branched-chain amino acid aminotransferase: TSH58p_02100, TSH58p_09310, TSH58p_28225.

Reaction sequence 2
(1) L-Aspartate => 4-Phospho-L-aspartate. ATP + L-Aspartate <=> ADP + 4-Phospho-L-aspartate (R00480, EC 2.7.2.4). Catalysed by aspartate kinase: TSH58p_25900.
(2) 4-Phospho-L-aspartate => L-Aspartate 4-semialdehyde. L-Aspartate 4-semialdehyde + Orthophosphate + NADP+ <=> 4-Phospho-L-aspartate + NADPH + H+ (R02291, EC 1.2.1.11). Catalysed by aspartate-semialdehyde dehydrogenase: TSH58p_09345, TSH58p_21815.
(3) L-Aspartate 4-semialdehyde => (2S,4S)-4-Hydroxy-2,3,4,5-tetrahydrodipicolinate. L-Aspartate 4-semialdehyde + Pyruvate <=> (2S,4S)-4-Hydroxy-2,3,4,5-tetrahydrodipicolinate + H2O (R10147, EC 4.3.3.7). Catalysed by 4-hydroxy-tetrahydrodipicolinate synthase: TSH58p_04085, TSH58p_26885, dapA (TSH58p_31435), TSH58p_32140, dapA (TSH58p_32390).
(4) (2S,4S)-4-Hydroxy-2,3,4,5-tetrahydrodipicolinate => 2,3,4,5-Tetrahydrodipicolinate. 2,3,4,5-Tetrahydrodipicolinate + NAD+ + H2O <=> (2S,4S)-4-Hydroxy-2,3,4,5-tetrahydrodipicolinate + NADH + H+ (R04198, EC 1.17.1.8). Catalysed by 4-hydroxy-tetrahydrodipicolinate reductase: TSH58p_11235. Alternatively: 2,3,4,5-Tetrahydrodipicolinate + NADP+ + H2O <=> (2S,4S)-4-Hydroxy-2,3,4,5-tetrahydrodipicolinate + NADPH + H+ (R04199, EC 1.17.1.8). Catalysed by 4-hydroxy-tetrahydrodipicolinate reductase: TSH58p_11235.
(5) 2,3,4,5-Tetrahydrodipicolinate => N-Succinyl-2-L-amino-6-oxoheptanedioate. Succinyl-CoA + 2,3,4,5-Tetrahydrodipicolinate + H2O <=> CoA + N-Succinyl-2-L-amino-6-oxoheptanedioate (R04365, EC 2.3.1.117). Catalysed by 2,3,4,5-tetrahydropyridine-2,6-dicarboxylate N-succinyltransferase: dapD (TSH58p_13110).
(6) N-Succinyl-2-L-amino-6-oxoheptanedioate => N-Succinyl-LL-2,6-diaminoheptanedioate. N-Succinyl-LL-2,6-diaminoheptanedioate + 2-Oxoglutarate <=> N-Succinyl-2-L-amino-6-oxoheptanedioate + L-Glutamate (R04475, EC 2.6.1.17). Catalysed by acetylornithine/N-succinyldiaminopimelate aminotransferase: TSH58p_26035; N-succinyldiaminopimelate aminotransferase: TSH58p_27875, TSH58p_30560.
(7) N-Succinyl-LL-2,6-diaminoheptanedioate => LL-2,6-Diaminoheptanedioate. N-Succinyl-LL-2,6-diaminoheptanedioate + H2O <=> Succinate + LL-2,6-Diaminoheptanedioate (R02734, EC 3.5.1.18). Catalysed by succinyl-diaminopimelate desuccinylase: TSH58p_13105, TSH58p_25750.
(8) LL-2,6-Diaminoheptanedioate <=> meso-2,6-Diaminoheptanedioate (R02735, EC 5.1.1.7). Catalysed by diaminopimelate epimerase: TSH58p_09525.
(9) meso-2,6-Diaminoheptanedioate => L-Lysine. meso-2,6-Diaminoheptanedioate <=> L-Lysine + CO2 (R00451, EC 4.1.1.20). Catalysed by diaminopimelate decarboxylase: lysA (TSH58p_24295).

Reaction sequence 3
(1) 5-Phospho-alpha-D-ribose 1-diphosphate => 1-(5-Phospho-D-ribosyl)-ATP. 1-(5-Phospho-D-ribosyl)-ATP + Diphosphate <=> ATP + 5-Phospho-alpha-D-ribose 1-diphosphate (R01071, EC 2.4.2.17). Catalysed by ATP phosphoribosyltransferase: TSH58p_24775.
(2) 1-(5-Phospho-D-ribosyl)-ATP => Phosphoribosyl-AMP. 1-(5-Phospho-D-ribosyl)-ATP + H2O <=> Phosphoribosyl-AMP + Diphosphate (R04035, EC 3.6.1.31). Catalysed by phosphoribosyl-ATP pyrophosphohydrolase: TSH58p_11125.
(3) Phosphoribosyl-AMP => 5-(5-Phospho-D-ribosylaminoformimino)-1-(5-phosphoribosyl)-imidazole-4-carboxamide. Phosphoribosyl-AMP + H2O <=> 5-(5-Phospho-D-ribosylaminoformimino)-1-(5-phosphoribosyl)-imidazole-4-carboxamide (R04037, EC 3.5.4.19). Catalysed by phosphoribosyl-AMP cyclohydrolase: TSH58p_04295.
(4) 5-(5-Phospho-D-ribosylaminoformimino)-1-(5-phosphoribosyl)-imidazole-4-carboxamide <=> N-(5'-Phospho-D-1'-ribulosylformimino)-5-amino-1-(5''-phospho-D-ribosyl)-4-imidazolecarboxamide (R04640, EC 5.3.1.16). Catalysed by phosphoribosylformimino-5-aminoimidazole carboxamide ribotide isomerase: TSH58p_01225, hisA (TSH58p_11135).
(5) N-(5'-Phospho-D-1'-ribulosylformimino)-5-amino-1-(5''-phospho-D-ribosyl)-4-imidazolecarboxamide => D-erythro-1-(Imidazol-4-yl)glycerol 3-phosphate. N-(5'-Phospho-D-1'-ribulosylformimino)-5-amino-1-(5''-phospho-D-ribosyl)-4-imidazolecarboxamide + L-Glutamine <=> D-erythro-1-(Imidazol-4-yl)glycerol 3-phosphate + 1-(5'-Phosphoribosyl)-5-amino-4-imidazolecarboxamide + L-Glutamate (R04558, EC 4.3.2.10). Catalysed by imidazole glycerol-phosphate synthase subunit HisF: TSH58p_11130; imidazole glycerol-phosphate synthase subunit HisH: hisH (TSH58p_11145).
(6) D-erythro-1-(Imidazol-4-yl)glycerol 3-phosphate => 3-(Imidazol-4-yl)-2-oxopropyl phosphate. D-erythro-1-(Imidazol-4-yl)glycerol 3-phosphate <=> 3-(Imidazol-4-yl)-2-oxopropyl phosphate + H2O (R03457, EC 4.2.1.19). Catalysed by imidazoleglycerol-phosphate dehydratase: TSH58p_11150.
(7) 3-(Imidazol-4-yl)-2-oxopropyl phosphate => L-Histidinol phosphate. L-Histidinol phosphate + 2-Oxoglutarate <=> 3-(Imidazol-4-yl)-2-oxopropyl phosphate + L-Glutamate (R03243, EC 2.6.1.9). Catalysed by histidinol-phosphate aminotransferase: TSH58p_04325, TSH58p_28800.
(8) L-Histidinol phosphate => L-Histidinol. L-Histidinol phosphate + H2O <=> L-Histidinol + Orthophosphate (R03013, EC 3.1.3.15). Catalysed by histidinol-phosphatase: hisN (TSH58p_13495), hisN (TSH58p_31865).
(9) L-Histidinol => L-Histidinal. L-Histidinol + NAD+ <=> L-Histidinal + NADH + H+ (R03012, EC 1.1.1.23). Catalysed by histidinol dehydrogenase: hisD (TSH58p_24770).
(10) L-Histidinal => L-Histidine. L-Histidinal + H2O + NAD+ <=> L-Histidine + NADH + H+ (R01163, EC 1.1.1.23). Catalysed by histidinol dehydrogenase: hisD.

Reaction sequence 4
(1) Phosphoenolpyruvate + D-Erythrose 4-phosphate => 2-Dehydro-3-deoxy-D-arabino-heptonate 7-phosphate. Phosphoenolpyruvate + D-Erythrose 4-phosphate + H2O <=> 2-Dehydro-3-deoxy-D-arabino-heptonate 7-phosphate + Orthophosphate (R01826, EC 2.5.1.54). Catalysed by 3-deoxy-7-phosphoheptulonate synthase: TSH58p_16960.
(2) 2-Dehydro-3-deoxy-D-arabino-heptonate 7-phosphate => 3-Dehydroquinate. 2-Dehydro-3-deoxy-D-arabino-heptonate 7-phosphate <=> 3-Dehydroquinate + Orthophosphate (R03083, EC 4.2.3.4). Catalysed by 3-dehydroquinate synthase: TSH58p_12860.
(3) 3-Dehydroquinate => 3-Dehydroshikimate. 3-Dehydroquinate <=> 3-Dehydroshikimate + H2O (R03084, EC 4.2.1.10). Catalysed by 3-dehydroquinate dehydratase II: aroQ (TSH58p_14635).
(4) 3-Dehydroshikimate => Shikimate. Shikimate + NADP+ <=> 3-Dehydroshikimate + NADPH + H+ (R02413, EC 1.1.1.25). Catalysed by shikimate dehydrogenase: TSH58p_11060.
(5) Shikimate => Shikimate 3-phosphate. ATP + Shikimate <=> ADP + Shikimate 3-phosphate (R02412, EC 2.7.1.71). Catalysed by shikimate kinase: TSH58p_12865.
(6) Shikimate 3-phosphate => 5-O-(1-Carboxyvinyl)-3-phosphoshikimate. Phosphoenolpyruvate + Shikimate 3-phosphate <=> Orthophosphate + 5-O-(1-Carboxyvinyl)-3-phosphoshikimate (R03460, EC 2.5.1.19). Catalysed by 3-phosphoshikimate 1-carboxyvinyltransferase: aroA (TSH58p_12735).
(7) 5-O-(1-Carboxyvinyl)-3-phosphoshikimate => Chorismate. 5-O-(1-Carboxyvinyl)-3-phosphoshikimate <=> Chorismate + Orthophosphate (R01714, EC 4.2.3.5). Catalysed by chorismate synthase: TSH58p_15885.

Reaction sequence 5
(1) Chorismate => Anthranilate. Chorismate + Ammonia <=> Anthranilate + Pyruvate + H2O (R00985, EC 4.1.3.27). Catalysed by anthranilate synthase component I: TSH58p_05605; anthranilate synthase component II: TSH58p_05630; anthranilate synthase: TSH58p_06670. Alternatively: Chorismate + L-Glutamine <=> Anthranilate + Pyruvate + L-Glutamate (R00986, EC 4.1.3.27). Catalysed by anthranilate synthase component I: TSH58p_05605; anthranilate synthase component II: TSH58p_05630; anthranilate synthase: TSH58p_06670.
(2) Anthranilate => N-(5-Phospho-D-ribosyl)anthranilate. N-(5-Phospho-D-ribosyl)anthranilate + Diphosphate <=> Anthranilate + 5-Phospho-alpha-D-ribose 1-diphosphate (R01073, EC 2.4.2.18). Catalysed by anthranilate phosphoribosyltransferase: trpD (TSH58p_05635).
(3) N-(5-Phospho-D-ribosyl)anthranilate <=> 1-(2-Carboxyphenylamino)-1-deoxy-D-ribulose 5-phosphate (R03509, EC 5.3.1.24). Catalysed by phosphoribosylanthranilate isomerase: TSH58p_12785.
(4) 1-(2-Carboxyphenylamino)-1-deoxy-D-ribulose 5-phosphate => Indoleglycerol phosphate. 1-(2-Carboxyphenylamino)-1-deoxy-D-ribulose 5-phosphate <=> Indoleglycerol phosphate + CO2 + H2O (R03508, EC 4.1.1.48). Catalysed by indole-3-glycerol phosphate synthase: TSH58p_05640.
(5) Indoleglycerol phosphate => L-Tryptophan. L-Serine + Indoleglycerol phosphate <=> L-Tryptophan + D-Glyceraldehyde 3-phosphate + H2O (R02722, EC 4.2.1.20). Catalysed by tryptophan synthase alpha chain: TSH58p_12295; tryptophan synthase beta chain: trpB (TSH58p_12290).

Reaction sequence 6
(1) L-Glutamate => N-Acetyl-L-glutamate. Acetyl-CoA + L-Glutamate <=> CoA + N-Acetyl-L-glutamate (R00259, EC 2.3.1.1). Catalysed by glutamate N-acetyltransferase / amino-acid N-acetyltransferase: TSH58p_12470.
(2) N-Acetyl-L-glutamate => N-Acetyl-L-glutamate 5-phosphate. ATP + N-Acetyl-L-glutamate <=> ADP + N-Acetyl-L-glutamate 5-phosphate (R02649, EC 2.7.2.8). Catalysed by acetylglutamate kinase: argB (TSH58p_12920).
(3) N-Acetyl-L-glutamate 5-phosphate => N-Acetyl-L-glutamate 5-semialdehyde. N-Acetyl-L-glutamate 5-semialdehyde + Orthophosphate + NADP+ <=> N-Acetyl-L-glutamate 5-phosphate + NADPH + H+ (R03443, EC 1.2.1.38). Catalysed by N-acetyl-gamma-glutamyl-phosphate reductase: TSH58p_05290.
(4) N-Acetyl-L-glutamate 5-semialdehyde => N-Acetylornithine. N-Acetylornithine + 2-Oxoglutarate <=> N-Acetyl-L-glutamate 5-semialdehyde + L-Glutamate (R02283, EC 2.6.1.11). Catalysed by acetylornithine/N-succinyldiaminopimelate aminotransferase: TSH58p_26035.
(5) N-Acetylornithine => L-Ornithine. N-Acetylornithine + H2O <=> Acetate + L-Ornithine (R00669, EC 3.5.1.16). Catalysed by acetylornithine deacetylase: argE (TSH58p_00600), TSH58p_02775, argE (TSH58p_21160), argE (TSH58p_31150). Alternatively: N-Acetylornithine + L-Glutamate <=> L-Ornithine + N-Acetyl-L-glutamate (R02282, EC 2.3.1.35). Catalysed by glutamate N-acetyltransferase / amino-acid N-acetyltransferase: TSH58p_12470.

Reaction sequence 7
(1) Glycerone phosphate <=> D-Glyceraldehyde 3-phosphate. D-Glyceraldehyde 3-phosphate <=> Glycerone phosphate (R01015, EC 5.3.1.1). Catalysed by triosephosphate isomerase (TIM): TSH58p_05595.
(2) D-Glyceraldehyde 3-phosphate <=> 3-Phospho-D-glyceroyl phosphate. D-Glyceraldehyde 3-phosphate + Orthophosphate + NAD+ <=> 3-Phospho-D-glyceroyl phosphate + NADH + H+ (R01061, EC 1.2.1.12). Catalysed by glyceraldehyde 3-phosphate dehydrogenase (phosphorylating): gap (TSH58p_16240), gap (TSH58p_20345).
(3) 3-Phospho-D-glyceroyl phosphate <=> 3-Phospho-D-glycerate. ATP + 3-Phospho-D-glycerate <=> ADP + 3-Phospho-D-glyceroyl phosphate (R01512, EC 2.7.2.3). Catalysed by phosphoglycerate kinase: pgk (TSH58p_13550).
(4) 3-Phospho-D-glycerate <=> 2-Phospho-D-glycerate. 2-Phospho-D-glycerate <=> 3-Phospho-D-glycerate (R01518, EC 5.4.2.11, 5.4.2.12). Catalysed by 2,3-bisphosphoglycerate-dependent phosphoglycerate mutase: gpmA (TSH58p_24815); 2,3-bisphosphoglycerate-independent phosphoglycerate mutase: TSH58p_13700; 2,3-bisphosphoglycerate-dependent phosphoglycerate mutase: TSH58p_10835, TSH58p_19985.
(5) 2-Phospho-D-glycerate <=> Phosphoenolpyruvate. 2-Phospho-D-glycerate <=> Phosphoenolpyruvate + H2O (R00658, EC 4.2.1.11). Catalysed by enolase 1/2/3: TSH58p_05535, TSH58p_18995.
(6) Phosphoenolpyruvate => Pyruvate. ATP + Pyruvate <=> ADP + Phosphoenolpyruvate (R00200, EC 2.7.1.40). Catalysed by pyruvate kinase: pyk (TSH58p_05090), pyk (TSH58p_06235), pyk (TSH58p_19050), pyk (TSH58p_29030).

Reaction sequence 8
(1) L-Aspartate => 4-Phospho-L-aspartate. Reaction R00480 (TSH58p_25900), as in step 1 of reaction sequence 2.
(2) 4-Phospho-L-aspartate => L-Aspartate 4-semialdehyde. Reaction R02291 (TSH58p_09345, TSH58p_21815), as in step 2 of reaction sequence 2.
(3) L-Aspartate 4-semialdehyde => L-Homoserine. L-Homoserine + NAD+ <=> L-Aspartate 4-semialdehyde + NADH + H+ (R01773, EC 1.1.1.3). Catalysed by homoserine dehydrogenase: TSH58p_05250. Alternatively: L-Homoserine + NADP+ <=> L-Aspartate 4-semialdehyde + NADPH + H+ (R01775, EC 1.1.1.3). Catalysed by homoserine dehydrogenase: TSH58p_05250.
(4) L-Homoserine => O-Phospho-L-homoserine. ATP + L-Homoserine <=> ADP + O-Phospho-L-homoserine (R01771, EC 2.7.1.39). Catalysed by homoserine kinase type II: TSH58p_16120.
(5) O-Phospho-L-homoserine => L-Threonine. O-Phospho-L-homoserine + H2O <=> L-Threonine + Orthophosphate (R01466, EC 4.2.3.1). Catalysed by threonine synthase: TSH58p_16075, thrC (TSH58p_29000).

Reaction sequence 9
(1) D-Fructose 6-phosphate + D-Glyceraldehyde 3-phosphate <=> D-Erythrose 4-phosphate + D-Xylulose 5-phosphate (R01067, EC 2.2.1.1). Catalysed by transketolase: tkt (TSH58p_16245), TSH58p_30950, TSH58p_30955.
(2) D-Erythrose 4-phosphate + D-Fructose 6-phosphate <=> Sedoheptulose 7-phosphate + D-Glyceraldehyde 3-phosphate. Sedoheptulose 7-phosphate + D-Glyceraldehyde 3-phosphate <=> D-Erythrose 4-phosphate + D-Fructose 6-phosphate (R08575, EC 2.2.1.2). Catalysed by transaldolase: fsa (TSH58p_13630).
(3) Sedoheptulose 7-phosphate + D-Glyceraldehyde 3-phosphate <=> D-Ribose 5-phosphate + D-Xylulose 5-phosphate (R01641, EC 2.2.1.1). Catalysed by transketolase: tkt, TSH58p_30950, TSH58p_30955.
(4) D-Xylulose 5-phosphate <=> D-Ribulose 5-phosphate. D-Ribulose 5-phosphate <=> D-Xylulose 5-phosphate (R01529, EC 5.1.3.1). Catalysed by ribulose-phosphate 3-epimerase: TSH58p_06325.
(5) D-Ribulose 5-phosphate <=> D-Ribose 5-phosphate. D-Ribose 5-phosphate <=> D-Ribulose 5-phosphate (R01056, EC 5.3.1.6). Catalysed by ribose 5-phosphate isomerase B: rpiB (TSH58p_17240).

Reaction sequence 10
(1) 3-Phospho-D-glycerate <=> 3-Phosphonooxypyruvate. 3-Phospho-D-glycerate + NAD+ <=> 3-Phosphonooxypyruvate + NADH + H+ (R01513, EC 1.1.1.95). Catalysed by D-3-phosphoglycerate dehydrogenase / 2-oxoglutarate reductase: TSH58p_15680.
(2) 3-Phosphonooxypyruvate <=> O-Phospho-L-serine. O-Phospho-L-serine + 2-Oxoglutarate <=> 3-Phosphonooxypyruvate + L-Glutamate (R04173, EC 2.6.1.52). Catalysed by phosphoserine aminotransferase: TSH58p_15915.
(3) O-Phospho-L-serine => L-Serine. O-Phospho-L-serine + H2O <=> L-Serine + Orthophosphate (R00582, EC 3.1.3.3). Catalysed by phosphoserine phosphatase: serB (TSH58p_06540).

Reaction sequence 11
(1) Oxaloacetate + Acetyl-CoA => Citrate. Citrate + CoA <=> Acetyl-CoA + H2O + Oxaloacetate (R00351, EC 2.3.3.1). Catalysed by citrate synthase: gltA (TSH58p_00680), gltA (TSH58p_05675).
(2) Citrate => Isocitrate. Citrate <=> cis-Aconitate + H2O (R01325, EC 4.2.1.3). Catalysed by aconitate hydratase: acnA (TSH58p_12640); aconitate hydratase 2 / 2-methylisocitrate dehydratase: acnB (TSH58p_27265). Then: Isocitrate <=> cis-Aconitate + H2O (R01900, EC 4.2.1.3). Catalysed by aconitate hydratase: acnA; aconitate hydratase 2 / 2-methylisocitrate dehydratase: acnB. Alternatively: Citrate <=> Isocitrate (R01324, EC 4.2.1.3). Catalysed by aconitate hydratase: acnA; aconitate hydratase 2 / 2-methylisocitrate dehydratase: acnB.
(3) Isocitrate => 2-Oxoglutarate. Isocitrate + NADP+ <=> Oxalosuccinate + NADPH + H+ (R01899, EC 1.1.1.42). Catalysed by isocitrate dehydrogenase: icd (TSH58p_15595), TSH58p_15625. Then: Oxalosuccinate <=> 2-Oxoglutarate + CO2 (R00268, EC 1.1.1.42). Catalysed by isocitrate dehydrogenase: icd, TSH58p_15625. Alternatively: Isocitrate + NADP+ <=> 2-Oxoglutarate + CO2 + NADPH + H+ (R00267, EC 1.1.1.42). Catalysed by isocitrate dehydrogenase: icd, TSH58p_15625.

Reaction sequence 12
(1) L-Glutamate => L-Glutamyl 5-phosphate. ATP + L-Glutamate <=> ADP + L-Glutamyl 5-phosphate (R00239, EC 2.7.2.11). Catalysed by glutamate 5-kinase: TSH58p_13740.
(2) L-Glutamyl 5-phosphate => L-Glutamate 5-semialdehyde. L-Glutamate 5-semialdehyde + Orthophosphate + NADP+ <=> L-Glutamyl 5-phosphate + NADPH + H+ (R03313, EC 1.2.1.41). Catalysed by glutamate-5-semialdehyde dehydrogenase: TSH58p_13720.
(3) L-Glutamate 5-semialdehyde => (S)-1-Pyrroline-5-carboxylate. L-Glutamate 5-semialdehyde <=> (S)-1-Pyrroline-5-carboxylate + H2O (R03314). Non-enzymatic.
(4) (S)-1-Pyrroline-5-carboxylate => L-Proline. L-Proline + NADP+ <=> (S)-1-Pyrroline-5-carboxylate + NADPH + H+ (R01251, EC 1.5.1.2). Catalysed by pyrroline-5-carboxylate reductase: TSH58p_01990, TSH58p_06830.

Reaction sequence 13
(1) Carbamoyl phosphate + L-Ornithine => L-Citrulline. Carbamoyl phosphate + L-Ornithine <=> Orthophosphate + L-Citrulline (R01398, EC 2.1.3.3). Catalysed by ornithine carbamoyltransferase: argF (TSH58p_26040), TSH58p_31980.
(2) L-Citrulline + L-Aspartate => N-(L-Arginino)succinate. ATP + L-Citrulline + L-Aspartate <=> AMP + Diphosphate + N-(L-Arginino)succinate (R01954, EC 6.3.4.5). Catalysed by argininosuccinate synthase: TSH58p_12030.
(3) N-(L-Arginino)succinate => L-Arginine + Fumarate. N-(L-Arginino)succinate <=> Fumarate + L-Arginine (R01086, EC 4.3.2.1). Catalysed by argininosuccinate lyase: argH (TSH58p_24285).

Reaction sequence 14
(1) L-Serine => O-Acetyl-L-serine. L-Serine + Acetyl-CoA <=> O-Acetyl-L-serine + CoA (R00586, EC 2.3.1.30). Catalysed by serine O-acetyltransferase: cysE (TSH58p_07385), cysE (TSH58p_21080), cysE (TSH58p_30545).
(2) O-Acetyl-L-serine + Hydrogen sulfide => L-Cysteine. O-Acetyl-L-serine + Hydrogen sulfide <=> L-Cysteine + Acetate (R00897, EC 2.5.1.47). Catalysed by cysteine synthase: TSH58p_04355, cysK (TSH58p_11725), TSH58p_19650.

Reaction sequence 15 (genes listed for only part of it)
(1) L-Aspartate => 4-Phospho-L-aspartate. Reaction R00480 (TSH58p_25900), as in step 1 of reaction sequence 2.
(2) 4-Phospho-L-aspartate => L-Aspartate 4-semialdehyde. Reaction R02291 (TSH58p_09345, TSH58p_21815), as in step 2 of reaction sequence 2.
(3) L-Aspartate 4-semialdehyde => L-Homoserine. Reaction R01773 (TSH58p_05250), as in step 3 of reaction sequence 8. Alternatively: Reaction R01775 (TSH58p_05250), as in step 3 of reaction sequence 8.
(4) L-Homoserine => O-Succinyl-L-homoserine. Succinyl-CoA + L-Homoserine <=> CoA + O-Succinyl-L-homoserine (R01777, EC 2.3.1.46). Catalysed by homoserine O-acetyltransferase/O-succinyltransferase: TSH58p_21655, TSH58p_28790; homoserine O-succinyltransferase/O-acetyltransferase: TSH58p_09375.
(5) O-Succinyl-L-homoserine => L-Cystathionine. Reaction R03260.
(6) From the product of step 3: L-Homoserine => O-Phospho-L-homoserine. Reaction R01771 (TSH58p_16120), as in step 4 of reaction sequence 8.
(7) O-Phospho-L-homoserine => L-Cystathionine. Reaction R13363.
(8) L-Cystathionine => L-Homocysteine. L-Cystathionine + H2O <=> L-Homocysteine + Ammonia + Pyruvate (R01286, EC 4.4.1.13). Catalysed by cysteine-S-conjugate beta-lyase: metC (TSH58p_04300).
(9) L-Homocysteine => L-Methionine. 5-Methyltetrahydrofolate + L-Homocysteine <=> Tetrahydrofolate + L-Methionine (R00946, EC 2.1.1.13). Catalysed by 5-methyltetrahydrofolate--homocysteine methyltransferase: metH (TSH58p_16780).

Reaction sequence 16 (genes listed for only part of it)
(1) Pyruvate => (R)-2-Methylmalate. Reaction R07399.
(2) (R)-2-Methylmalate => 2-Methylmaleate. (R)-2-Methylmalate <=> 2-Methylmaleate + H2O (R03896, EC 4.2.1.35). Catalysed by 3-isopropylmalate/(R)-2-methylmalate dehydratase large subunit: leuC (TSH58p_13180), leuC (TSH58p_22890), leuC (TSH58p_31795); 3-isopropylmalate/(R)-2-methylmalate dehydratase small subunit: leuD (TSH58p_09500), leuD (TSH58p_22885), leuD (TSH58p_31800).
(3) 2-Methylmaleate => D-erythro-3-Methylmalate. 2-Methylmaleate + H2O <=> D-erythro-3-Methylmalate (R03898, EC 4.2.1.35). Catalysed by 3-isopropylmalate/(R)-2-methylmalate dehydratase large subunit: leuC; 3-isopropylmalate/(R)-2-methylmalate dehydratase small subunit: leuD.
(4) D-erythro-3-Methylmalate => 2-Oxobutanoate. 2-Oxobutanoate + CO2 + NADH + H+ <=> D-erythro-3-Methylmalate + NAD+ (R00994, EC 1.1.1.85). Catalysed by 3-isopropylmalate dehydrogenase: leuB (TSH58p_09495).

Reaction sequence 17 (genes listed for only part of it)
(1) Chorismate <=> Prephenate (R01715, EC 5.4.99.5). Catalysed by chorismate mutase / prephenate dehydratase: TSH58p_28795.
(2) Prephenate => L-Arogenate. Reaction R01731.
(3) L-Arogenate => L-Tyrosine. L-Arogenate + NAD+ <=> L-Tyrosine + CO2 + NADH + H+ (R00732, EC 1.3.1.43). Catalysed by cyclohexadieny/prephenate dehydrogenase: TSH58p_28805.

Reaction sequence 18 (genes listed for only part of it)
(1) D-Ribulose 5-phosphate + Formaldehyde <=> D-arabino-Hex-3-ulose 6-phosphate. Reaction R05338.
(2) D-arabino-Hex-3-ulose 6-phosphate <=> D-Fructose 6-phosphate. Reaction R05339.
(3) D-Fructose 6-phosphate <=> D-Fructose 1,6-bisphosphate. ATP + D-Fructose 6-phosphate <=> ADP + D-Fructose 1,6-bisphosphate (R00756, EC 2.7.1.11). Catalysed by ATP-dependent phosphofructokinase / diphosphate-dependent phosphofructokinase: TSH58p_06910.
(4) D-Fructose 1,6-bisphosphate <=> D-Glyceraldehyde 3-phosphate. D-Fructose 1,6-bisphosphate <=> Glycerone phosphate + D-Glyceraldehyde 3-phosphate (R01068, EC 4.1.2.13). Catalysed by fructose-bisphosphate aldolase, class II: TSH58p_18655; fructose-bisphosphate aldolase, class I: TSH58p_16220.

Further reactions
* N-Acetyl-L-citrulline => L-Citrulline. N-Acetyl-L-citrulline + H2O <=> Acetate + L-Citrulline (R09107, EC 3.5.1.16). Catalysed by acetylornithine deacetylase: argE, TSH58p_02775.
* L-Threonine => 2-Oxobutanoate. L-Threonine <=> 2-Oxobutanoate + Ammonia (R00996, EC 4.3.1.19). Catalysed by threonine dehydratase: TSH58p_06285, TSH58p_15545, TSH58p_21120, TSH58p_27475.
* L-Methionine => S-Adenosyl-L-methionine. Orthophosphate + Diphosphate + S-Adenosyl-L-methionine <=> ATP + L-Methionine + H2O (R00177, EC 2.5.1.6). Catalysed by S-adenosylmethionine synthetase: TSH58p_11370.
* S-Adenosyl-L-homocysteine => S-Ribosyl-L-homocysteine. S-Adenosyl-L-homocysteine + H2O <=> S-Ribosyl-L-homocysteine + Adenine (R00194, EC 3.2.2.9). Catalysed by adenosylhomocysteine nucleosidase: TSH58p_24385.
* L-Arginine => L-Ornithine + Urea. L-Arginine + H2O <=> L-Ornithine + Urea (R00551, EC 3.5.3.1). Catalysed by arginase: rocF (TSH58p_24690).
* Prephenate => Phenylpyruvate. Prephenate <=> Phenylpyruvate + H2O + CO2 (R01373, EC 4.2.1.51). Catalysed by prephenate dehydratase: TSH58p_13515; chorismate mutase / prephenate dehydratase: TSH58p_28795.
* Phenylpyruvate => L-Phenylalanine. L-Phenylalanine + 2-Oxoglutarate <=> Phenylpyruvate + L-Glutamate (R00694, EC 2.6.1.1, 2.6.1.9). Catalysed by aspartate aminotransferase: TSH58p_09055; histidinol-phosphate aminotransferase: TSH58p_04325, TSH58p_28800.
* Prephenate => 3-(4-Hydroxyphenyl)pyruvate. Prephenate + NAD+ <=> 3-(4-Hydroxyphenyl)pyruvate + CO2 + NADH + H+ (R01728, EC 1.3.1.12). Catalysed by cyclohexadieny/prephenate dehydrogenase: TSH58p_28805.
* 3-(4-Hydroxyphenyl)pyruvate => L-Tyrosine. L-Tyrosine + 2-Oxoglutarate <=> 3-(4-Hydroxyphenyl)pyruvate + L-Glutamate (R00734, EC 2.6.1.1, 2.6.1.9). Catalysed by aspartate aminotransferase: TSH58p_09055; histidinol-phosphate aminotransferase: TSH58p_04325, TSH58p_28800.
* L-Arogenate => L-Phenylalanine. L-Arogenate <=> L-Phenylalanine + H2O + CO2 (R00691, EC 4.2.1.51). Catalysed by prephenate dehydratase: TSH58p_13515; chorismate mutase / prephenate dehydratase: TSH58p_28795.
* D-Ribose 5-phosphate => 5-Phospho-alpha-D-ribose 1-diphosphate. ATP + D-Ribose 5-phosphate <=> AMP + 5-Phospho-alpha-D-ribose 1-diphosphate (R01049, EC 2.7.6.1). Catalysed by ribose-phosphate pyrophosphokinase: TSH58p_06080, TSH58p_21320, TSH58p_31270.
* 3-Methyl-2-oxobutanoic acid => alpha-Isopropylmalate. alpha-Isopropylmalate + CoA <=> Acetyl-CoA + 3-Methyl-2-oxobutanoic acid + H2O (R01213, EC 2.3.3.13). Catalysed by 2-isopropylmalate synthase: TSH58p_08820, leuA (TSH58p_14495).
* alpha-Isopropylmalate => (2R,3S)-3-Isopropylmalate. (2R,3S)-3-Isopropylmalate <=> alpha-Isopropylmalate (R10170, EC 4.2.1.33). Catalysed by 3-isopropylmalate/(R)-2-methylmalate dehydratase large subunit: leuC; 3-isopropylmalate/(R)-2-methylmalate dehydratase small subunit: leuD.
* (2R,3S)-3-Isopropylmalate => 4-Methyl-2-oxopentanoate. (2R,3S)-3-Isopropylmalate + NAD+ <=> 4-Methyl-2-oxopentanoate + CO2 + NADH + H+ (R10052, EC 1.1.1.85). Catalysed by 3-isopropylmalate dehydrogenase: leuB.
* L-Aspartate <=> Oxaloacetate. L-Aspartate + 2-Oxoglutarate <=> Oxaloacetate + L-Glutamate (R00355, EC 2.6.1.1). Catalysed by aspartate aminotransferase: TSH58p_09055.
* L-Aspartate => L-Alanine. L-Aspartate <=> L-Alanine + CO2 (R00397, EC 4.1.1.12). Catalysed by aspartate 4-decarboxylase: TSH58p_19950.
* L-Aspartate => L-Asparagine. ATP + L-Aspartate + L-Glutamine + H2O <=> AMP + Diphosphate + L-Asparagine + L-Glutamate (R00578, EC 6.3.5.4). Catalysed by asparagine synthase (glutamine-hydrolysing): TSH58p_00200, asnB (TSH58p_16365), asnB (TSH58p_24910).
* L-Glutamate => L-Glutamine. ATP + L-Glutamate + Ammonia <=> ADP + Orthophosphate + L-Glutamine (R00253, EC 6.3.1.2). Catalysed by glutamine synthetase: TSH58p_04590, glnA (TSH58p_05985).
* L-Glutamine => L-Glutamate. 2 L-Glutamate + NADP+ <=> L-Glutamine + 2-Oxoglutarate + NADPH + H+ (R00114, EC 1.4.1.13). Catalysed by glutamate synthase (NADPH) large chain: TSH58p_25825; glutamate synthase (NADPH) small chain: TSH58p_25830.
* L-Threonine <=> Glycine. L-Threonine <=> Glycine + Acetaldehyde (R00751, EC 4.1.2.48). Catalysed by threonine aldolase: TSH58p_15965.
* Glycine <=> L-Serine. 5,10-Methylenetetrahydrofolate + Glycine + H2O <=> Tetrahydrofolate + L-Serine (R00945, EC 2.1.2.1). Catalysed by glycine hydroxymethyltransferase: glyA (TSH58p_17245).
* L-Serine => Pyruvate. L-Serine <=> Pyruvate + Ammonia (R00220, EC 4.3.1.19). Catalysed by threonine dehydratase: TSH58p_06285, TSH58p_15545, TSH58p_21120, TSH58p_27475.
* (S)-1-Pyrroline-5-carboxylate => L-Proline. L-Proline + NAD+ <=> (S)-1-Pyrroline-5-carboxylate + NADH + H+ (R01248, EC 1.5.1.2). Catalysed by pyrroline-5-carboxylate reductase: TSH58p_01990, TSH58p_06830.
* O-Phospho-L-serine => L-Cysteine. O-Phospho-L-serine + Hydrogen sulfide <=> L-Cysteine + Orthophosphate (R07274, EC 2.5.1.47). Catalysed by cysteine synthase: TSH58p_04355, cysK, TSH58p_19650.
* L-Histidinol => L-Histidine. L-Histidinol + 2 NAD+ + H2O <=> L-Histidine + 2 NADH + 2 H+ (R01158, EC 1.1.1.23). Catalysed by histidinol dehydrogenase: hisD.
* L-Leucine <=> 4-Methyl-2-oxopentanoate. L-Leucine + 2-Oxoglutarate <=> 4-Methyl-2-oxopentanoate + L-Glutamate (R01090, EC 2.6.1.42). Catalysed by branched-chain amino acid aminotransferase: TSH58p_02100, TSH58p_09310, TSH58p_28225.

The pathway described above: Biosynthesis of amino acids - Azospirillum sp. TSH58
KEGG pathway azt01230
Class: Pathway map

Modules complete in this genome
* Valine/isoleucine biosynthesis, pyruvate => valine / 2-oxobutanoate => isoleucine (M00019)
* Serine biosynthesis, glycerate-3P => serine (M00020)
* Cysteine biosynthesis, serine => cysteine (M00021)
* Shikimate pathway, phosphoenolpyruvate + erythrose-4P => chorismate (M00022)
* Tryptophan biosynthesis, chorismate => tryptophan (M00023)
* Histidine biosynthesis, PRPP => histidine (M00026)
* Ornithine biosynthesis, glutamate => ornithine (M00028)
* Citrate cycle, first carbon oxidation, oxaloacetate => 2-oxoglutarate (M00010)
* Glycolysis, core module involving three-carbon compounds (M00002)
* PRPP biosynthesis, ribose-5P => PRPP (M00005)
* Pentose phosphate pathway, non-oxidative phase, fructose-6P => ribose-5P (M00007)
* Proline biosynthesis, glutamate => proline (M00015)
* Lysine biosynthesis, succinyl-DAP pathway, aspartate => lysine (M00016)
* Threonine biosynthesis, aspartate => homoserine => threonine (M00018)
* Isoleucine biosynthesis, threonine => 2-oxobutanoate => isoleucine (M00570)
* Leucine biosynthesis, 2-oxoisovalerate => 2-oxoisocaproate (M00432)
* Arginine biosynthesis, ornithine => arginine (M00844)
